One subsystem of 483.52 (emmamglass/Bacterial_Pathogens_GENRE_Database), a genome-scale metabolic model of Neisseria cinerea: 7 reactions and 7 genes.
The model file names no subsystems; reactions are grouped by the subsystem or pathway that their identifiers have in BiGG, VMH, KEGG or MetaCyc, so a group may be only a fragment of its pathway.
Identifiers like nst:Nstercoris_01073 are KEGG genes, often of other species, which seem to stand in for this genome's matching genes.

- Higher fatty acid + ATP + ACP <-> AMP + PPi + H+ + Acyl-[acyl-carrier protein] in the cytosol. Long-chain-fatty-acid:[acyl-carrier-protein] ligase (AMP-forming) (EC 6.2.1.20), encoded by nst:Nstercoris_01073.
- 1-Alcohol + NAD <-> NADH + H+ + RCHO in the cytosol. primary_alcohol:NAD+ oxidoreductase (EC 1.1.1.1, 1.1.1.71), encoded by ncz:NCTC10294_00817 or ncz:NCTC10294_00197 or std:SPPN_10495.
- FAD + Butyryl-CoA <-> Crotonyl-CoA + FADH2 in the cytosol. Butanoyl-CoA:oxygen 2-oxidoreductase (EC 1.3.3.6, 1.3.8.1, 1.3.99.-), encoded by fnu:FN1424 or sphz:E3D81_05400.
- H2O + Crotonyl-CoA <-> (S)-3-Hydroxybutyryl-CoA in the cytosol. Probable Enoyl-Coa Hydratase/Isomerase (EC 4.2.1.-, 4.2.1.17, 4.2.1.55), encoded by dex:HWD60_13890.
- FADH2 + (2E)-Dodecenoyl-CoA -> Lauroyl-CoA + FAD in the cytosol. Lauroyl-CoA:(acceptor) 2,3-oxidoreductase (EC 1.3.3.6, 1.3.99.-, 1.3.99.13), encoded by sphz:E3D81_05400.
- FADH2 + (2E)-Octenoyl-CoA -> Octanoyl-CoA + FAD in the cytosol. Octanoyl-CoA:oxygen 2-oxidoreductase (EC 1.3.3.6, 1.3.99.-, 1.3.99.13), encoded by sphz:E3D81_05400.
- FADH2 + (2E)-Decenoyl-CoA -> Decanoyl-CoA + FAD in the cytosol. Decanoyl-CoA:(acceptor) 2,3-oxidoreductase (EC 1.3.3.6, 1.3.99.-, 1.3.99.13), encoded by sphz:E3D81_05400.

Subsystem: Fatty Acid Degradation